Neurona_GABA_Angarita2024 (gibbslab/GSMs): Bile acid synthesis
Organism: Homo sapiens
12 reactions and 7 genes.

1. RE1804M, EC 1.5.3.11
   NAD+ + 5Beta-Cholestane-3Alpha,7Alpha,26-Triol ⇌ H+ + NADH + 3Alpha,7Alpha-Dihydroxy-5Beta-Cholestan-26-Al  (mitochondrion)
   Genes: CYP27A1
   Evidence: PMID 9660774

2. RE1807, EC 1.14.13.67
   H2O + NADP+ + 3Alpha,7Alpha-Dihydroxy-5Beta-Cholestan-26-Al ⇌ 2 H+ + NADPH + 3Alpha,7Alpha-Dihydroxy-5Beta-Cholestanate  (mitochondrion)
   Genes: CYP27A1
   Evidence: PMID 9660774

3. RE2112
   H2O + NADP+ + Cholate → Oxygen + H+ + NADPH + Deoxycholate  (cytosol)
   Evidence: PMID 11344576, 12393855

4. Cholate- Coenzyme A Ligase, EC 6.2.1.7
   ATP + CoA + Deoxycholate ⇌ AMP + Diphosphate + Deoxycholoyl Coenzyme A  (cytosol)
   Evidence: PMID 6639941

5. Bile Acid-CoA:Amino Acid N-Acyltransferase, EC 2.3.1.65
   Taurine + Deoxycholoyl Coenzyme A ⇌ H+ + CoA + Taurodeoxycholic Acid  (cytosol)
   Genes: BAAT
   Evidence: PMID 10884298, 11980911

6. Glycodeoxycholate Amidohydrolase, EC 3.5.1.24
   H+ + Glycine + Deoxycholate ⇌ H2O + Glycodeoxycholic Acid  (cytosol)
   KEGG R04486

7. Bile Acid-CoA:Amino Acid N-Acyltransferase, EC 2.3.1.65
   ATP + Taurine + Lithocholate → H+ + AMP + Diphosphate + Taurolithocholate  (cytosol)
   Genes: BAAT
   Evidence: PMID 11980911

8. Bile Acid-CoA:Amino Acid N-Acyltransferase, EC 2.3.1.65
   ATP + Taurine + Lithocholate → H+ + AMP + Diphosphate + Taurolithocholate  (peroxisome)
   Genes: BAAT
   Evidence: PMID 11980911

9. RE2626
   H2O + NADP+ + 3Alpha,7Alpha,12Alpha-Trihydroxy-5Beta-Cholestan-27-Al ⇌ 2 H+ + NADPH + 3Alpha,7Alpha,12Alpha-Trihydroxy-5Beta-Cholestanoate  (cytosol)
   Evidence: PMID 9210654, 9660774

10. Aldehyde Dehydrogenase (NAD+), EC 1.2.1.3
   2 H+ + NADH + 3Alpha,7Alpha,12Alpha-Trihydroxy-5Beta-Cholestanoate ⇌ H2O + NAD+ + 3Alpha,7Alpha,12Alpha-Trihydroxy-5Beta-Cholestan-27-Al  (cytosol)
   Genes: ALDH9A1 or ALDH3A1
   Evidence: PMID 1591235

11. RE2626M
   H2O + NADP+ + 3Alpha,7Alpha,12Alpha-Trihydroxy-5Beta-Cholestan-27-Al ⇌ 2 H+ + NADPH + 3Alpha,7Alpha,12Alpha-Trihydroxy-5Beta-Cholestanoate  (mitochondrion)
   Genes: CYP27A1
   Evidence: PMID 9210654, 9660774

12. Aldehyde Dehydrogenase (NAD+), EC 1.2.1.3
   2 H+ + NADH + 3Alpha,7Alpha,12Alpha-Trihydroxy-5Beta-Cholestanoate → H2O + NAD+ + 3Alpha,7Alpha,12Alpha-Trihydroxy-5Beta-Cholestan-27-Al  (mitochondrion)
   Genes: ALDH2 or ALDH1B1 or ALDH7A1
   Evidence: PMID 1591235